Path2Models BMID000000142346: Biosynthesis of unsaturated fatty acids
Organism: Alteromonas macleodii ATCC 27126
11 reactions and 12 genes.
The model assigns no subsystems; reactions are grouped by the KEGG pathway of their KEGG reaction, so a group may be only a fragment of its pathway. Arrows are two-way because the pipeline did not curate directions.

reaction | equation | compartment | EC | gene rule | PMID
R07764 | H2O + (2E)-Octadecenoyl-[acp] <-> 3-Hydroxyoctadecanoyl-[acp] | intracellular | 4.2.1.134 | MASE_04490 | -
R07763 | H(+) + 3-Oxostearoyl-[acp] + NADPH <-> 3-Hydroxyoctadecanoyl-[acp] + NADP(+) | intracellular | 1.1.1.100 | MASE_05615 or MASE_07910 | -
R07759 | H(+) + 3-oxooctadecanoyl-CoA(4-) + NADPH <-> 3-hydroxyoctadecanoyl-CoA(4-) + NADP(+) | intracellular | 1.1.1.-, 1.1.1.211, 1.1.1.330 | MASE_05615 or MASE_07910 | -
R07762 | CO(2) + 3-Oxostearoyl-[acp] + holo-[acyl-carrier protein] <-> carboxyacetyl-[acyl-carrier protein] + palmitoyl-[acyl-carrier protein] | intracellular | 2.3.1.179, 2.3.1.199, 2.3.1.41 | MASE_07920 or MASE_11715 | -
R07951 | H2O + (2E,6Z,9Z,12Z,15Z,18Z)-Tetracosahexa-2,6,9,12,15,18-enoyl-CoA <-> (6Z,9Z,12Z,15Z,18Z)-3-Hydroxytetracosapenta-6,9,12,15,18-enoyl-CoA | intracellular | 4.2.1.- | MASE_02315 or MASE_05800 | -
Stearoyl-CoA hydrolase | H2O + stearoyl-CoA(4-) <-> H(+) + CoA + stearate | intracellular | 3.1.2.2, 3.1.2.20 | MASE_09555 or MASE_06400 | -
Palmitoyl-CoA hydrolase | H2O + palmitoyl-CoA <-> H(+) + palmitate + CoA | intracellular | 3.1.2.2, 3.1.2.22 | MASE_09555 or MASE_06400 or MASE_03100 or MASE_11985 | -
Acyl-[acyl-carrier-protein],hydrogen-donor:oxygen oxidoreductase | Oleoyl-[acyl-carrier protein] + 2 H2O + an oxidized electron acceptor <-> Octadecanoyl-[acyl-carrier protein] + AH2 + dioxygen | intracellular | 1.14.19.2 | MASE_15795 | -
steroyl-CoA,hydrogen-donor:oxygen oxidoreductase | 2 H(+) + 2 ferrocytochrome b5 + stearoyl-CoA(4-) + dioxygen <-> 2 ferricytochrome b5 + 2 H2O + oleoyl-CoA(4-) | intracellular | 1.14.19.1 | MASE_15795 | -
Oleoyl-CoA hydrolase | H2O + oleoyl-CoA(4-) <-> H(+) + CoA + oleate | intracellular | 3.1.2.-, 3.1.2.2, 3.1.2.20 | MASE_09555 or MASE_06400 | -
R07935 | H2O + (2E,6Z,9Z,12Z,15Z,18Z,21Z)-Tetracosahepta-2,6,9,12,15,18,21-enoyl- CoA <-> (6Z,9Z,12Z,15Z,18Z,21Z)-3-Hydroxytetracosahexa-6,9,12,15,18,21- enoyl-CoA | intracellular | 4.2.1.-, 4.2.1.74 | MASE_02315 or MASE_05800 | -

Genes: MASE_04490, MASE_07920, MASE_11715, MASE_05615, MASE_07910, MASE_02315, MASE_05800, MASE_09555, MASE_06400, MASE_03100, MASE_11985, MASE_15795